# De Novo Triacylglycerol Biosynthesis TG(20:0/15:0/14:1(9Z)) (SMP0133405, PW135073)

Organism: Mus musculus
Category: Metabolite Pathway / Metabolic
Propagated by homology from PW019764

## Summary
A triglyceride (TG, triacylglycerol, TAG, or triacylglyceride) is an ester derived from glycerol and three fatty acids. Triglycerides are the main constituents of body fat in humans and other animals, as well as vegetable fat. They are also present in the blood to enable the bidirectional transference of adipose fat and blood glucose from the liver, and are a major component of human skin oils. (Wikipedia) De novo biosynthesis of triglycerides is also known as the phosphatidic acid pathway, and it is mainly associated with the liver and adipose tissue. All membrane-localized enzymes are coloured dark green in the image. First, dihydroxyacetone phosphate (or glycerone phosphate) from glycolysis is used by the cytosolic enzyme glycerol-3-phosphate dehydrogenase [NAD(+)] to synthesize sn-glycerol 3-phosphate. Second, the mitochondrial outer membrane enzyme glycerol-3-phosphate acyltransferase esterifies an acyl-group to the sn-1 position of sn-glycerol 3-phosphate to form 1-acyl-sn-glycerol 3-phosphate (lysophosphatidic acid or LPA). The next three steps are localized to the endoplasmic reticulum membrane. The enzyme 1-acyl-sn-glycerol-3-phosphate acyltransferase converts LPA into phosphatidic acid (1,2-diacyl-sn-glycerol 3-phosphate) by esterifying an acyl-group to the sn-2 position of the glycerol backbone. Next, magnesium-dependent phosphatidate phosphatase catalyzes the conversion of phosphatidic acid into diacylglycerol. Last, the enzyme diacylglycerol O-acyltransferase synthesizes triacylglycerol from diacylglycerol and a fatty acyl-CoA.

## Reactions among these elements
1. Dihydroxyacetone phosphate + NADH => Glycerol 3-phosphate + NAD; catalyst: Glycerol-3-phosphate dehydrogenase [NAD(+)], cytoplasmic (Gpd1)
2. Eicosanoyl-CoA + Glycerol 3-phosphate => Coenzyme A + LysoPA(20:0/0:0); catalyst: Glycerol-3-phosphate acyltransferase (Gpam)
3. LysoPA(20:0/0:0) + Pentadecanoyl-CoA => Coenzyme A + PA(20:0/15:0); catalyst: 1-Acyl-sn-glycerol-3-phosphate acyltransferase (Agpat2)
4. PA(20:0/15:0) + Water => DG(20:0/15:0/0:0) + Phosphate; catalyst: Phosphatidate phosphatase (Lpin1)
5. DG(20:0/15:0/0:0) + Myristoleoyl-CoA => TG(20:0/15:0/14:1(9Z)) + Coenzyme A; catalyst: Diacylglycerol O-acyltransferase

## Proteins
Glycerol-3-phosphate dehydrogenase [NAD(+)], cytoplasmic (Gpd1, P13707)

## Metabolites
Coenzyme A; DG(20:0/15:0/0:0); Dihydroxyacetone phosphate; Eicosanoyl-CoA; Glycerol 3-phosphate; Hydrogen Ion; LysoPA(20:0/0:0); Myristoleoyl-CoA; NAD; NADH; PA(20:0/15:0); Pentadecanoyl-CoA; Phosphate; TG(20:0/15:0/14:1(9Z)); Water

## References
PMID 3027100, PMID 3755721, PMID 3015943, PMID 1721057, PMID 16682971, PMID 16141072, PMID 9299423, PMID 14656967, PMID 15367102, PMID 11792863, PMID 11138012, PMID 9789033